PWY-8140 in an organism or community that the file does not name
Subsystem of C_comes_ATCC27758 (cumbof/muODE), a genome-scale metabolic model of an organism or community that the file does not name. It holds 5 reactions and 1 gene.

- L-Glutamine <-> D-Glutamine in the cytosol. glutamine racemase (EC 5.1.1.10, 5.1.1.1), encoded by NZ_DS499516_1_235.
- L-Serine <-> D-Serine in the cytosol. serine racemase (EC 5.1.1.10, 5.1.1.1), encoded by NZ_DS499516_1_235.
- Ornithine <-> D-Ornithine in the cytosol. ornithine racemase (EC 5.1.1.10, 5.1.1.1), encoded by NZ_DS499516_1_235.
- L-Cysteine <-> D-Cysteine in the cytosol. 2-Amino-3-mercaptopropionic acid racemase (EC 5.1.1.10, 5.1.1.1), encoded by NZ_DS499516_1_235.
- L-Amino acid <-> D-Amino acid in the cytosol. amino-acid racemase (EC 5.1.1.10, 5.1.1.1), encoded by NZ_DS499516_1_235.